3PG-factor 420 biosynthesis in Phenylobacterium zucineum
Subsystem of Phenylobacterium-zucineum (paromita98/RECONSTRUCTION-OF-GENOME-SCALE-METABOLIC-MODEL), a genome-scale metabolic model of Phenylobacterium zucineum. It holds 5 reactions and 1 gene.

1. 5,10-Methylenetetrahydromethanopterin:coenzyme-F420 oxidoreductase (rxn03079_c0), EC 1.5.98.1
   H+ + Coenzyme F420 + 5,10-Methylenetetrahydromethanopterin <=> Reduced coenzyme F420 + 5,10-Methenyltetrahydromethanopterin  (cytosol)

2. 4-hydroxyphenylpyruvate:5-amino-6-(D-ribitylamino)uracil 4-hydroxybenzyltransferase (rxn16233_c0), EC 2.5.1.147, 2.5.1.77, 4.3.1.32
   H2O + 4--1-D-Ribitylamino-5-aminouracil + 2 S-Adenosyl-L-methionine + p-hydroxyphenylpyruvate => 2 H+ + NH3 + 2 L-Methionine + Oxalate + 2 5'-Deoxyadenosine + 7,8-didemethyl-8-hydroxy-5-deazariboflavin  (cytosol)
   Genes: NC_011144_1_2913058_2910869

3. (2S)-lactyl-2-diphospho-5'-guanosine:7,8-didemethyl-8-hydroxy-5-deazariboflavin lactylphosphotransferase (rxn16235_c0), EC 2.7.8.28
   7,8-didemethyl-8-hydroxy-5-deazariboflavin + lactyl-(2)-diphospho-(5')-guanosine => H+ + GMP + 10-[(2S,3S,4R)-5-{[(1S)-1-carboxylatoethyl phosphonato]oxy}-2,3,4-trihydroxypentyl]-8-hydroxy- 2,4-dioxo-2H,3H,4H,10H-pyrimido[4,5-b]quinolin-3-ide  (cytosol)

4. rxn42355_c0, EC 2.5.1.147, 2.5.1.77, 4.3.1.32
   4--1-D-Ribitylamino-5-aminouracil + S-Adenosyl-L-methionine + L-Tyrosine => 2 H+ + L-Methionine + 5'-Deoxyadenosine + Iminoglycine + 1-({5-amino-5-[(4-hydroxyphenyl)methyl]-2,6-dioxo-1,2,5,6-tetrahydropyrimidin-4-yl}amino)-1-deoxy-D-ribitol  (cytosol)
   Genes: NC_011144_1_2913058_2910869

5. rxn43368_c0, EC 2.5.1.147, 2.5.1.77, 4.3.1.32
   S-Adenosyl-L-methionine + 1-({5-amino-5-[(4-hydroxyphenyl)methyl]-2,6-dioxo-1,2,5,6-tetrahydropyrimidin-4-yl}amino)-1-deoxy-D-ribitol => NH3 + L-Methionine + 5'-Deoxyadenosine + 7,8-didemethyl-8-hydroxy-5-deazariboflavin  (cytosol)
   Genes: NC_011144_1_2913058_2910869